AGORA2 Staphylococcus aureus M0104: Drug metabolism
Organism: Staphylococcus aureus M0104
7 reactions and 4 genes.

1. 5-aminosalicylic acid acetylation (AC5ASAe)
   5-Aminosalicylic Acid (Mesalamine) [extracellular space] + Acetyl-CoA [cytosol] -> N-Acetyl-5-Aminosalicylic Acid [extracellular space] + CoA [cytosol]
   Genes: 1224919.3.682_49.peg

2. Glycerone Phosphate Phosphohydrolase (Fostamatinib) (ALKP_R788e)
   O2 [extracellular space] + R788 (Fostamatinib) [extracellular space] -> CO2 [extracellular space] + H+ [cytosol] + phosphate [cytosol] + R406 [extracellular space]
   Genes: 1224919.3.610.peg

3. Chloramphenicol Microbiota nitroreduction (CAP_NR)
   Chloramphenicol + H+ + NADPH <-> H2O + NADP+ + Nitrosochloramphenicol  (cytosol)
   Genes: 1224919.3.505.peg

4. Clonazepam Microbiota nitroreduction (CZP_NR)
   Clonazepam + 3 H+ + 3 NADPH <-> 7-Aminoclonazepam + 2 H2O + 3 NADP+  (cytosol)
   Genes: 1224919.3.505.peg

5. Cytidine Deaminase (Gemcitabine) (DFDCYTDD)
   Gemcitabine + H2O + H+ -> 2,2-Difluorodeoxyuridine + Ammonium  (cytosol)
   Genes: 1224919.3.2308.peg

6. 5-aminosalicylic acid acetylation (ISNZDAe)
   Acetyl-CoA [cytosol] + Isoniazid [extracellular space] <-> N-Acetylisoniazid [extracellular space] + CoA [cytosol]
   Genes: 1224919.3.682_49.peg

7. Nitrazepam Microbiota nitroreduction (NZP_NR)
   3 H+ + 3 NADPH + Nitrazepam, Benzalin, Neozepam <-> 7-Amino Nitrozepam + 2 H2O + 3 NADP+  (cytosol)
   Genes: 1224919.3.505.peg

Genes: 1224919.3.682_49.peg, 1224919.3.610.peg, 1224919.3.505.peg, 1224919.3.2308.peg